Alanine and Aspartate Metabolism in Klebsiella pneumoniae subsp. pneumoniae MGH 78578
Subsystem of K_pneumonieae_rBioNet (opencobra/cobratoolbox), a genome-scale metabolic model of Klebsiella pneumoniae subsp. pneumoniae MGH 78578. It holds 8 reactions and 11 genes.

1. alanine racemase, EC 5.1.1.1
   L-Alanine <=> D-Alanine  (cytosol)
   Genes: KPN_04440 or KPN_02308

2. L-asparaginase, EC 3.5.1.1, 3.5.1.38, 3.5.5.4
   H2O + L-Asparagine => Ammonium + L-Aspartate  (periplasm)
   Genes: KPN_01165

3. Valine-pyruvate aminotransferase
   L-Alanine + 3-Methyl-2-oxobutanoate => pyruvate + L-Valine  (cytosol)
   Genes: KPN_03936

4. L-asparaginase, EC 3.5.1.1, 3.5.1.38, 3.5.5.4
   H2O + L-Asparagine => Ammonium + L-Aspartate  (cytosol)
   Genes: KPN_01203 or KPN_00861

5. asparagine synthase (glutamine-hydrolysing), EC 6.3.5.4
   H2O + ATP(4-) + L-Glutamine + L-Aspartate => H+ + AMP + Diphosphate + L-Glutamate + L-Asparagine  (cytosol)
   Genes: KPN_00695

6. aspartate transaminase, EC 2.6.1.1
   2-Oxoglutarate + L-Aspartate <=> L-Glutamate + Oxaloacetate  (cytosol)
   Genes: KPN_00645 or KPN_00955

7. asparagine synthetase, EC 6.3.1.1, 6.3.5.4
   ATP(4-) + Ammonium + L-Aspartate => H+ + AMP + Diphosphate + L-Asparagine  (cytosol)
   Genes: KPN_04149

8. L-aspartase, EC 4.3.1.1
   L-Aspartate => Ammonium + Fumarate  (cytosol)
   Genes: KPN_04529